Lactobacillus plantarum strain P14 (Tjmoutinho/Lactobacillus): Porphyrin and chlorophyll metabolism
Organism: Lactiplantibacillus plantarum
17 reactions and 4 genes.
The model file names no subsystems; reactions are grouped by the subsystem or pathway that their identifiers have in BiGG, VMH, KEGG or MetaCyc, so a group may be only a fragment of its pathway.

reaction | equation | compartment | EC | gene rule | PMID
rxn06937_c: L-Glutamate:tRNA(Glu) ligase (AMP-forming) | ATP + L-Glutamate + tRNA-Glu -> PPi + AMP + H+ + L-Glutamyl-tRNA-Glu | cytosol | 6.1.1.17, 6.1.1.24 | 1590_._351_._peg_._2915 | -
rxn04052_c: precorrin-8X methylmutase | 2 H+ + Cobalt-precorrin 8 <-> Cobyrinate | cytosol | 5.4.1.2, 5.4.99.60 | 1590_._351_._peg_._2706 | -
rxn03512_c: Precorrin 8X 11,12-methylmutase | 3 H+ + Precorrin 8 <-> Hydrogenobyrinate | cytosol | 5.4.1.2, 5.4.99.61 | 1590_._351_._peg_._2706 | -
rxn00224_c: protoheme ferro-lyase (protoporphyrin-forming) | Protoporphyrin + Fe2+ <-> Heme + 2 H+ | cytosol | 4.99.1.1 | 1590_._351_._peg_._1127 | -
rxn02897_c: Nicotinate-nucleotide:dimethylbenzimidazole phospho-D-ribosyltransferase | Nicotinate ribonucleotide + Dimethylbenzimidazole -> H+ + Niacin + alpha-Ribazole 5'-phosphate | cytosol | 2.4.2.21 | - | -
rxn03150_c: alpha-ribazole 5-phosphate phosphatase | H2O + alpha-Ribazole 5'-phosphate -> Phosphate + alpha-Ribazole | cytosol | 3.1.3.73 | - | -
rxn03538_c: Adenosylcobalamin 5'-phosphate synthase | alpha-Ribazole + Adenosylcobinamide-GDP -> H+ + GMP + Calomide | cytosol | 2.7.8.26 | - | -
rxn02304_c: Protoporphyrinogen-IX:oxygen oxidoreductase | 6 H2O + 2 Protoporphyrin -> 3 O2 + 2 ProtoporphyrinogenIX | cytosol | 1.3.3.4 | - | -
rxn02303_c: Coproporphyrinogen:oxygen oxidoreductase(decarboxylating) | 2 H2O + 2 CO2 + ProtoporphyrinogenIX -> O2 + 2 H+ + CoproporphyrinogenIII | cytosol | 1.3.3.3 | - | -
rxn02288_c: Uroporphyrinogen-III carboxy-lyase | 4 CO2 + CoproporphyrinogenIII -> 4 H+ + UroporphyrinogenIII | cytosol | 4.1.1.37 | - | -
rxn02287_c: S-Adenosyl-L-methionine:uroporphyrin-III C-methyltransferase | 2 S-Adenosyl-L-methionine + UroporphyrinogenIII -> 2 S-Adenosyl-homocysteine + H+ + Precorrin 2 | cytosol | 2.1.1.107 | - | -
rxn02774_c: S-Adenosyl-L-methionine:uroporphyrin-III C-methyltransferase | NAD + Precorrin 2 -> NADH + 2 H+ + Sirohydrochlorin | cytosol | 1.3.1.76 | - | -
rxn02056_c: S-Adenosyl-L-methionine:uroporphyrin-III C-methyltransferase | Sirohydrochlorin + Fe2+ -> 2 H+ + Siroheme | cytosol | 4.99.1.4 | - | -
rxn05029_c: ATP:cobinamide Cobeta-adenosyltransferase | ATP + H+ + Cobinamide -> Triphosphate + Adenosyl cobinamide | cytosol | 2.5.1.17 | - | -
rxn03536_c: Adenosyl cobinamide kinase | ATP + Adenosyl cobinamide <-> ADP + H+ + Adenosyl cobinamide phosphate | cytosol | 2.7.1.156 | 1590_._351_._peg_._1411 | -
rxn04413_c: rxn04413 | GTP + Adenosyl cobinamide <-> GDP + H+ + Adenosyl cobinamide phosphate | cytosol | 2.7.1.156 | 1590_._351_._peg_._1411 | -
rxn03537_c: Adenosyl cobinamide phosphate guanyltransferase | GTP + Adenosyl cobinamide phosphate -> PPi + H+ + Adenosylcobinamide-GDP | cytosol | 2.7.7.62 | - | -